Riboflavin metabolism in an organism or community that the file does not name
Subsystem of SRR9222089.asm1 (Gibbons-Lab/2021_microbiome_course_data), a genome-scale metabolic model of an organism or community that the file does not name. It holds 3 reactions and 5 genes.
The model file names no subsystems; reactions are grouped by the subsystem or pathway that their identifiers have in BiGG, VMH, KEGG or MetaCyc, so a group may be only a fragment of its pathway.

1. Acid phosphatase (FMN), EC 3.1.3.102, 3.1.3.2
   FMN C17H19N4O9P + H2O → Phosphate + Riboflavin C17H20N4O6  (cytosol)
   Genes: k141_350_228 or k141_402_63 or k141_433_74

2. GTP cyclohydrolase II
   GTP + 3 H2O → 2 5 Diamino 6 hydroxy 4 5 phosphoribosylamino pyrimidine + Formate + 2 H+ + Diphosphate  (cytosol)
   Genes: k141_550_115

3. Diaminohydroxyphosphoribosylaminopyrimidine deaminase
   2 5 Diamino 6 hydroxy 4 5 phosphoribosylamino pyrimidine + H2O + H+ → 5-Amino-6-(5'-phosphoribosylamino)uracil + Ammonium  (cytosol)
   Genes: k141_567_227